One subsystem of 2702.478 (emmamglass/bacterialvaginosis_interactions), a genome-scale metabolic model of Gardnerella vaginalis: 8 reactions and 7 genes.
The model file names no subsystems; reactions are grouped by the subsystem or pathway that their identifiers have in BiGG, VMH, KEGG or MetaCyc, so a group may be only a fragment of its pathway.
Identifiers like gvh:HMPREF9231_0569 are KEGG genes, often of other species, which seem to stand in for this genome's matching genes.

- Toxopyrimidine + 4-Methyl-5--2-hydroxyethyl-thiazole => H2O + Thiamin in the cytosol. Thiamin Hydrolase (EC 3.5.99.2), encoded by gvh:HMPREF9231_0569.
- Thiamin + ATP <=> AMP + TPP + H+ in the cytosol. Thiamine Pyrophosphokinase (EC 2.7.6.2), encoded by gvg:HMPREF0421_21167.
- H2O + TPP <=> Phosphate + H+ + Thiamine phosphate in the cytosol. Thiamin Diphosphate Phosphohydrolase (EC 3.6.1.15), encoded by psuu:Psuf_007680.
- Thiamine phosphate + H2O => Phosphate + H+ + Thiamin in the cytosol. Rxnqt-4191.D (EC 3.1.3.-, 3.1.3.100, 3.1.3.2), encoded by psuu:Psuf_007680.
- ATP + Toxopyrimidine <=> ADP + H+ + 4-Amino-5-phosphomethyl-2-methylpyrimidine in the cytosol. Hydroxymethylpyrimidine Kinase (Phosphorylating) (EC 2.7.1.49), encoded by gvg:HMPREF0421_20209.
- 4-Amino-5-phosphomethyl-2-methylpyrimidine + ATP <=> 4-Amino-2-methyl-5-diphosphomethylpyrimidine + ADP in the cytosol. Hydroxymethylpyrimidine Phosphokinase (EC 2.7.4.7), encoded by gvg:HMPREF0421_20209.
- ATP + 4-Methyl-5--2-hydroxyethyl-thiazole <=> 4-Methyl-5--2-phosphoethyl-thiazole + ADP + H+ in the cytosol. Hydroxyethylthiazole Kinase (EC 2.7.1.50), encoded by gvh:HMPREF9231_0090 or gvh:HMPREF9231_0999.
- Glycine => Iminoglycine + 2 H+ in the cytosol. glycine oxidase (EC 1.4.3.19), encoded by gvg:HMPREF0421_20253.

Subsystem: Thiamine metabolism